Methylglyoxal Metabolism in an organism or community that the file does not name
Subsystem of SRR9275420.asm1 (Gibbons-Lab/2021_microbiome_course_data), a genome-scale metabolic model of an organism or community that the file does not name. It holds 4 reactions and 7 genes.
The model file names no subsystems; reactions are grouped by the subsystem or pathway that their identifiers have in BiGG, VMH, KEGG or MetaCyc, so a group may be only a fragment of its pathway.

- Dihydroxyacetone phosphate → Methylglyoxal + Phosphate in the cytosol. Methylglyoxal synthase (EC 4.2.3.3), encoded by k141_16_327 (can also be spontaneous).
- H+ + Methylglyoxal + Nicotinamide adenine dinucleotide phosphate - reduced → Acetol cytosol + Nicotinamide adenine dinucleotide phosphate in the cytosol. Aldose reductase (methylglyoxal) (EC 1.1.1.-), encoded by k141_13_76 or k141_18_17 or k141_21_256 or k141_32_305 or k141_8_113.
- H+ + Methylglyoxal + Nicotinamide adenine dinucleotide - reduced → D-Lactaldehyde + Nicotinamide adenine dinucleotide in the cytosol. D-Lactaldehyde:NAD+ 1-oxidoreductase (EC 1.1.1.78, 1.1.1.79), encoded by k141_21_256 or k141_32_305.
- H+ + D-Lactaldehyde + Nicotinamide adenine dinucleotide - reduced ⇌ (R)-Propane-1,2-diol + Nicotinamide adenine dinucleotide in the cytosol. Lacaldehyde reductase (R-propane-1,2-diol forming) (EC 1.1.1.77), encoded by k141_16_292 or k141_21_256.

Genes: k141_13_76, k141_18_17, k141_21_256, k141_32_305, k141_8_113, k141_16_292, k141_16_327